Biosynthesis of secondary metabolites - Amycolatopsis mediterranei U32 (part 2 of 3)
KEGG pathway amd01110
Organism: Amycolatopsis mediterranei U32 (Prokaryotes > Bacteria > Actinomycetota > Amycolatopsis)
Genes are placed on KEGG's reference pathway by orthology. The organism may not use every step.

dTDP-D-forosamine biosynthesis (module M00802, partly present):
3. dTDP-4-oxo-2,6-dideoxy-D-glucose <=> dTDP-4-oxo-2,3,6-trideoxy-D-glucose. dTDP-4-oxo-2,6-dideoxy-D-glucose + Reduced ferredoxin + H+ <=> dTDP-4-oxo-2,3,6-trideoxy-D-glucose + H2O + Oxidized ferredoxin (R08930, EC 4.2.1.164). Catalysed by dTDP-4-dehydro-2,6-dideoxy-D-glucose 3-dehydratase: AMED_0638, AMED_5420.
4. dTDP-4-oxo-2,3,6-trideoxy-D-glucose <=> dTDP-4-amino-2,3,4,6-tetradeoxy-D-glucose. Reaction R08931. No gene is listed for this step.
5. dTDP-4-amino-2,3,4,6-tetradeoxy-D-glucose <=> dTDP-D-forosamine. Reaction R08932. No gene is listed for this step.

Ergothioneine biosynthesis, bacteria, histidine => ergothioneine (module M01062, partly present):
1. L-Glutamate + L-Cysteine => gamma-L-Glutamyl-L-cysteine. ATP + L-Glutamate + L-Cysteine <=> ADP + Orthophosphate + gamma-L-Glutamyl-L-cysteine (R00894, EC 6.3.2.2). Catalysed by glutamate---cysteine ligase: gshA (AMED_4964).
2. New starting compound: L-Histidine => Hercynine. L-Histidine + 3 S-Adenosyl-L-methionine + H+ <=> Hercynine + 3 S-Adenosyl-L-homocysteine (R01169, EC 2.1.1.44). Catalysed by L-histidine Nalpha-methyltransferase: AMED_4961.
3. gamma-L-Glutamyl-L-cysteine + Hercynine => gamma-L-Glutamyl-S-(hercyn-2-yl)-L-cysteine S-oxide. Hercynine + gamma-L-Glutamyl-L-cysteine + Oxygen <=> gamma-L-Glutamyl-S-(hercyn-2-yl)-L-cysteine S-oxide + H2O (R11013, EC 1.14.99.50). Catalysed by gamma-glutamyl hercynylcysteine S-oxide synthase: AMED_4963.
4. gamma-L-Glutamyl-S-(hercyn-2-yl)-L-cysteine S-oxide => S-(Hercyn-2-yl)-L-cysteine S-oxide. gamma-L-Glutamyl-S-(hercyn-2-yl)-L-cysteine S-oxide + H2O <=> S-(Hercyn-2-yl)-L-cysteine S-oxide + L-Glutamate (R11021, EC 3.5.1.118). Catalysed by gamma-glutamyl hercynylcysteine S-oxide hydrolase: AMED_4962.
5. S-(Hercyn-2-yl)-L-cysteine S-oxide => Ergothioneine. Reaction R11023. No gene is listed for this step.

Neocarzinostatin naphthoate moiety biosynthesis, malonyl-CoA => 2-hydroxy-5-methyl-1-naphthoate => 2-hydroxy-7-methoxy-5-methyl-1-naphthoyl-CoA (module M00830, partly present):
1. Malonyl-CoA <=> 2-Hydroxy-5-methyl-1-naphthoate. Reaction R11125. No gene is listed for this step.
2. 2-Hydroxy-5-methyl-1-naphthoate <=> 2,7-Dihydroxy-5-methyl-1-naphthoate. 2-Hydroxy-5-methyl-1-naphthoate + 2 Reduced ferredoxin + 2 H+ + Oxygen <=> 2,7-Dihydroxy-5-methyl-1-naphthoate + 2 Oxidized ferredoxin + H2O (R10796, EC 1.14.15.31). Catalysed by 2-hydroxy-5-methyl-1-naphthoate 7-hydroxylase: AMED_7339.
3. 2,7-Dihydroxy-5-methyl-1-naphthoate <=> 2-Hydroxy-7-methoxy-5-methyl-1-naphthoate. S-Adenosyl-L-methionine + 2,7-Dihydroxy-5-methyl-1-naphthoate <=> S-Adenosyl-L-homocysteine + 2-Hydroxy-7-methoxy-5-methyl-1-naphthoate (R10963, EC 2.1.1.303). Catalysed by 2,7-dihydroxy-5-methyl-1-naphthoate 7-O-methyltransferase: AMED_3230.
4. 2-Hydroxy-7-methoxy-5-methyl-1-naphthoate <=> 2-Hydroxy-7-methoxy-5-methyl-1-naphthoyl-CoA. Reaction R10771. No gene is listed for this step.

Further reactions:
  Malonyl-CoA <=> 3,5,7,9,11,13,15-Heptaoxo-hexadecanoyl-[acp]. 8 Malonyl-CoA + Acyl-carrier protein <=> 3,5,7,9,11,13,15-Heptaoxo-hexadecanoyl-[acp] + 8 CO2 + 8 CoA (R09258, EC 2.3.1.-). Catalysed by minimal PKS ketosynthase (KS/KS alpha): fabF (AMED_5435); minimal PKS chain-length factor (CLF/KS beta): fabF (AMED_5434); minimal PKS acyl carrier protein: actI (AMED_5433).
  3,5,7,9,11,13,15-Heptaoxo-hexadecanoyl-[acp] <=> 7,9,12-Octaketide intermediate 1 (R09259). Catalysed by minimal PKS ketosynthase (KS/KS alpha): fabF; minimal PKS chain-length factor (CLF/KS beta): fabF; minimal PKS acyl carrier protein: actI.
  7,9,12-Octaketide intermediate 3 <=> Octaketide bicyclic intermediate. 7,9,12-Octaketide intermediate 3 <=> Octaketide bicyclic intermediate + H2O (R09305, EC 4.-.-.-). Catalysed by cyclase: AMED_0395, AMED_1367.
  Malonamoyl-[acyl-carrier protein] + Malonyl-CoA <=> 18-Carbamoyl-3,5,7,9,11,13,15,17-octaoxooctadecanoyl-[acp]. Malonamoyl-[acyl-carrier protein] + 8 Malonyl-CoA <=> 18-Carbamoyl-3,5,7,9,11,13,15,17-octaoxooctadecanoyl-[acp] + 8 CO2 + 8 CoA (R11516, EC 2.3.1.260). Catalysed by minimal PKS ketosynthase (KS/KS alpha): fabF; minimal PKS chain-length factor (CLF/KS beta): fabF; minimal PKS acyl carrier protein: actI.
  Malonyl-CoA <=> 3,5,7,9,11,13,15,17,19-Nonaoxo-eicosanoyl-[acp]. 10 Malonyl-CoA + Acyl-carrier protein <=> 3,5,7,9,11,13,15,17,19-Nonaoxo-eicosanoyl-[acp] + 10 CO2 + 10 CoA (R06643, EC 2.3.1.235, 2.3.1.-). Catalysed by minimal PKS ketosynthase (KS/KS alpha): fabF; minimal PKS chain-length factor (CLF/KS beta): fabF; minimal PKS acyl carrier protein: actI.
  OPC8-CoA <=> trans-2-Enoyl-OPC8-CoA. OPC8-CoA + FAD <=> trans-2-Enoyl-OPC8-CoA + FADH2 (R07888, EC 1.3.3.6). Catalysed by acyl-CoA oxidase: AMED_8080.
  3-Oxo-OPC8-CoA <=> OPC6-CoA. OPC6-CoA + Acetyl-CoA <=> CoA + 3-Oxo-OPC8-CoA (R07891, EC 2.3.1.16). Catalysed by acetyl-CoA acyltransferase: atoB (AMED_2550), atoB (AMED_3382), atoB (AMED_3836), fadA (AMED_2631), fadA (AMED_3855), fadA (AMED_4613), fadA (AMED_7190).
  OPC6-CoA <=> trans-2-Enoyl-OPC6-CoA. OPC6-CoA + FAD <=> trans-2-Enoyl-OPC6-CoA + FADH2 (R07892, EC 1.3.3.6). Catalysed by acyl-CoA oxidase: AMED_8080.
  3-Oxo-OPC6-CoA <=> OPC4-CoA. OPC4-CoA + Acetyl-CoA <=> CoA + 3-Oxo-OPC6-CoA (R07895, EC 2.3.1.16). Catalysed by acetyl-CoA acyltransferase: atoB, fadA.
  OPC4-CoA <=> trans-2-Enoyl-OPC4-CoA. OPC4-CoA + FAD <=> trans-2-Enoyl-OPC4-CoA + FADH2 (R07896, EC 1.3.3.6). Catalysed by acyl-CoA oxidase: AMED_8080.
  3-Oxo-OPC4-CoA <=> (+)-7-Isojasmonic acid CoA. (+)-7-Isojasmonic acid CoA + Acetyl-CoA <=> CoA + 3-Oxo-OPC4-CoA (R07899, EC 2.3.1.16). Catalysed by acetyl-CoA acyltransferase: atoB, fadA.
  Acetyl-CoA <=> Acetoacetyl-CoA. 2 Acetyl-CoA <=> CoA + Acetoacetyl-CoA (R00238, EC 2.3.1.16, 2.3.1.9). Catalysed by acetyl-CoA C-acetyltransferase: atoB (AMED_1578), atoB, atoB (AMED_2555), atoB (AMED_6955), atoB (AMED_7200), atoB (AMED_7894), atoB (AMED_8108), atoB (AMED_9234); acetyl-CoA acyltransferase: atoB, fadA.
  2-Phosphoglycolate <=> Glycolate. 2-Phosphoglycolate + H2O <=> Glycolate + Orthophosphate (R01334, EC 3.1.3.18). Catalysed by phosphoglycolate phosphatase: gph (AMED_8491).
  Glycolate + Oxygen <=> Glyoxylate + Hydrogen peroxide (R00475, EC 1.1.3.15). Catalysed by glycolate dehydrogenase FAD-linked subunit: glcD (AMED_7883), dld (AMED_9125).
  Glyoxylate + L-Glutamate <=> 2-Oxoglutarate + Glycine. Glycine + 2-Oxoglutarate <=> Glyoxylate + L-Glutamate (R00372, EC 2.6.1.-). Catalysed by 2-aminoadipate transaminase: avtA (AMED_9357).
  Glycine <=> L-Serine. 5,10-Methylenetetrahydrofolate + Glycine + H2O <=> Tetrahydrofolate + L-Serine (R00945, EC 2.1.2.1). Catalysed by glycine hydroxymethyltransferase: glyA (AMED_1816), glyA (AMED_7554), glyA (AMED_8759).
  Hydroxypyruvate <=> D-Glycerate. D-Glycerate + NAD+ <=> Hydroxypyruvate + NADH + H+ (R01388, EC 1.1.1.26). Catalysed by glyoxylate reductase: AMED_1850.
  Glycine <=> Ammonia. Glycine + Tetrahydrofolate + NAD+ <=> 5,10-Methylenetetrahydrofolate + Ammonia + CO2 + NADH + H+ (R01221, EC 1.4.1.27). Catalysed by glycine cleavage system P protein (glycine dehydrogenase): gcvP (AMED_1813), gcvP (AMED_4983); dihydrolipoyl dehydrogenase: pdhD (AMED_2169), pdhD (AMED_6934); glycine cleavage system T protein (aminomethyltransferase): gcvT (AMED_1814); glycine cleavage system H protein: gcvH (AMED_1815), gcvH (AMED_4991).
  2-Methoxy-6-all-trans-polyprenyl-1,4-benzoquinol <=> 5-Methoxy-2-methyl-3-(all-trans-polyprenyl)benzene-1,4-diol. S-Adenosyl-L-methionine + 2-Methoxy-6-all-trans-polyprenyl-1,4-benzoquinol <=> S-Adenosyl-L-homocysteine + 5-Methoxy-2-methyl-3-(all-trans-polyprenyl)benzene-1,4-diol (R09737, EC 2.1.1.201). Catalysed by demethylmenaquinone methyltransferase / 2-methoxy-6-polyprenyl-1,4-benzoquinol methylase: ubiE.
  D-Fructose 6-phosphate <=> D-Mannose 6-phosphate. D-Mannose 6-phosphate <=> D-Fructose 6-phosphate (R00772, EC 5.3.1.8). Catalysed by mannose-6-phosphate isomerase: manA (AMED_1594), manA (AMED_8012).
  D-Mannose 6-phosphate <=> D-Mannose 1-phosphate (R01818, EC 5.4.2.8). Catalysed by phosphomannomutase: AMED_0906, manB (AMED_8015).
  D-Mannose 1-phosphate <=> GDP-mannose. GTP + D-Mannose 1-phosphate <=> Diphosphate + GDP-mannose (R00885, EC 2.7.7.13). Catalysed by mannose-1-phosphate guanylyltransferase: AMED_1016.
  L-Galactose <=> L-Galactono-1,4-lactone. L-Galactose + NAD+ <=> L-Galactono-1,4-lactone + NADH + H+ (R07675, EC 1.1.1.122). Catalysed by D-threo-aldose 1-dehydrogenase: AMED_1841, AMED_3092.
  Anthranilate <=> Anthraniloyl-CoA. ATP + Anthranilate + CoA <=> AMP + Diphosphate + Anthraniloyl-CoA (R00982, EC 6.2.1.32). Catalysed by 2-aminobenzoate-CoA ligase: acs (AMED_3360).
  Anthraniloyl-CoA <=> 2-Methylquinolin-4-ol. Anthraniloyl-CoA + 2 Malonyl-CoA <=> 2-Methylquinolin-4-ol + 3 CO2 + 3 CoA (R12049, EC 2.3.1.-). Catalysed by acyl carrier protein: acpP (AMED_2100), acpP (AMED_3497), acpP (AMED_3628), acpP (AMED_4007), AMED_4030, acpP (AMED_4045), AMED_4180, acpP (AMED_4606).
  Indoleglycerol phosphate <=> Indole. Indoleglycerol phosphate <=> Indole + D-Glyceraldehyde 3-phosphate (R02340, EC 4.2.1.20). Catalysed by tryptophan synthase alpha chain: trpA; tryptophan synthase beta chain: trpB; tryptophan synthase beta chain: trpB.
  L-Methionine <=> S-Adenosyl-L-methionine. Orthophosphate + Diphosphate + S-Adenosyl-L-methionine <=> ATP + L-Methionine + H2O (R00177, EC 2.5.1.6). Catalysed by S-adenosylmethionine synthetase: metK (AMED_2758).
  L-4-Hydroxyphenylglycine + L-Arginine + L-Serine <=> Nocardicin G. 5 ATP + 3 L-4-Hydroxyphenylglycine + L-Arginine + L-Serine + H2O <=> 5 AMP + 5 Diphosphate + Nocardicin G + L-4-Hydroxyphenylglycyl-L-arginine (R10880). Catalysed by MbtH protein: mbtH (AMED_3103), mbtH (AMED_4036), mbtH (AMED_4768), mbtH (AMED_4793), mbtH (AMED_5031), mbtH (AMED_6236).
  O-Phospho-L-serine <=> N-[(2S)-2-Amino-2-carboxyethyl]-L-glutamate. O-Phospho-L-serine + L-Glutamate <=> N-[(2S)-2-Amino-2-carboxyethyl]-L-glutamate + Orthophosphate (R11705, EC 2.5.1.140). Catalysed by N-(2-amino-2-carboxyethyl)-L-glutamate synthase: cysK (AMED_4033), cysK (AMED_4039), cysK (AMED_4795), cysK (AMED_6227).
  dTDP-3-methyl-4-oxo-2,6-dideoxy-D-glucose <=> dTDP-3-methyl-4-oxo-2,6-dideoxy-L-allose (R08934, EC 5.1.3.-). Catalysed by 5-epimerase: rfbC (AMED_7962).
  dTDP-4-oxo-2,6-dideoxy-D-allose <=> dTDP-4-oxo-2,6-dideoxy-L-mannose (R06433, EC 5.1.3.-). Catalysed by 5-epimerase: rfbC.
  dTDP-3-N,N-dimethylamino-2,3,6-trideoxy-4-keto-D-glucose <=> dTDP-3-N,N-dimethylamino-4-oxo-2,3,6-trideoxy-L-allose (R11046, EC 5.1.3.-). Catalysed by 5-epimerase: rfbC.
  (S)-beta-Tyrosyl-[pcp] <=> (S)-3-Chloro-beta-tyrosyl-[pcp]. (S)-beta-Tyrosyl-[pcp] + FADH2 + Cl- + Oxygen + H+ <=> (S)-3-Chloro-beta-tyrosyl-[pcp] + FAD + 2 H2O (R11368, EC 1.14.19.-). Catalysed by flavin reductase: AMED_6862.
  (S)-beta-Tyrosyl-[pcp] <=> 3-(4-Hydroxyphenyl)-3-oxopropanoyl-[pcp] (R11369). Catalysed by PLP-dependent transaminase: AMED_6836.
  (R)-2-Aza-beta-tyrosyl-[pcp] <=> (R)-2-Aza-3-chloro-beta-tyrosyl-[pcp]. (R)-2-Aza-beta-tyrosyl-[pcp] + FADH2 + Cl- + Oxygen + H+ <=> (R)-2-Aza-3-chloro-beta-tyrosyl-[pcp] + FAD + 2 H2O (R11393, EC 1.14.19.-). Catalysed by flavin reductase: AMED_6862.
  Fe-coproporphyrin III <=> Heme. Fe-coproporphyrin III + 2 Hydrogen peroxide <=> Heme + 2 CO2 + 4 H2O (R11522, EC 1.3.98.5). Catalysed by hydrogen peroxide-dependent heme synthase: AMED_2645.
  L-Arogenate <=> L-Phenylalanine. L-Arogenate <=> L-Phenylalanine + H2O + CO2 (R00691, EC 4.2.1.51). Catalysed by prephenate dehydratase: pheA.
  O-Acetyl-L-serine + Hydrogen sulfide <=> L-Cysteine. O-Acetyl-L-serine + Hydrogen sulfide <=> L-Cysteine + Acetate (R00897, EC 2.5.1.47). Catalysed by cysteine synthase: cysK (AMED_0505), AMED_4762, cysK (AMED_8291).
  3-Dehydroshikimate <=> 3,4-Dihydroxybenzoate. 3-Dehydroshikimate <=> 3,4-Dihydroxybenzoate + H2O (R01627, EC 4.2.1.118). Catalysed by 3-dehydroshikimate dehydratase: AMED_4361.
  Cadaverine => N-Hydroxycadaverine. Cadaverine + FADH2 + Oxygen <=> N-Hydroxycadaverine + FAD + H2O (R13598, EC 1.14.13.-). Catalysed by putrescine/cadaverine/1,3-diaminopropane N-hydroxylase: iucD (AMED_2693).
  trans,trans-Farnesyl diphosphate <=> di-trans,poly-cis-Undecaprenyl diphosphate. trans,trans-Farnesyl diphosphate + 8 Isopentenyl diphosphate <=> di-trans,poly-cis-Undecaprenyl diphosphate + 8 Diphosphate (R06447, EC 2.5.1.31). Catalysed by undecaprenyl diphosphate synthase: uppS (AMED_6614).
  trans,trans-Farnesyl diphosphate <=> (1E,4S,5E,7R)-Germacra-1(10),5-dien-11-ol. trans,trans-Farnesyl diphosphate + H2O <=> (1E,4S,5E,7R)-Germacra-1(10),5-dien-11-ol + Diphosphate (R07647, EC 4.2.3.22). Catalysed by germacradienol/geosmin synthase: AMED_1325.
  (1E,4S,5E,7R)-Germacra-1(10),5-dien-11-ol <=> Geosmin. (1E,4S,5E,7R)-Germacra-1(10),5-dien-11-ol + H2O <=> Geosmin + Acetone (R09487, EC 4.1.99.16). Catalysed by germacradienol/geosmin synthase: AMED_1325.
  S-Farnesyl protein <=> Protein C-terminal S-farnesyl-L-cysteine. S-Farnesyl protein + H2O <=> Protein C-terminal S-farnesyl-L-cysteine + Peptide (R09845, EC 3.4.24.84). Catalysed by STE24 endopeptidase: AMED_2014.
  Acyl-carrier protein + Malonyl-CoA <=> Malonyl-[acyl-carrier protein]. Malonyl-CoA + Acyl-carrier protein <=> CoA + Malonyl-[acyl-carrier protein] (R01626, EC 2.3.1.39). Catalysed by [acyl-carrier-protein] S-malonyltransferase: fabD (AMED_2102).
  Ultra-long-chain mono-unsaturated trans-2-enoyl-[acyl-carrier protein] <=> Ultra-long-chain mono-unsaturated acyl-[acyl-carrier protein]. Ultra-long-chain mono-unsaturated acyl-[acyl-carrier protein] + NAD+ <=> Ultra-long-chain mono-unsaturated trans-2-enoyl-[acyl-carrier protein] + NADH + H+ (R13269, EC 1.3.1.118). Catalysed by meromycolic acid enoyl-[acyl-carrier protein] reductase: AMED_4940.
  Ultra-long-chain di-unsaturated trans-2-enoyl-[acyl-carrier protein] <=> Ultra-long-chain di-unsaturated acyl-[acyl-carrier protein]. Ultra-long-chain di-unsaturated acyl-[acyl-carrier protein] + NAD+ <=> Ultra-long-chain di-unsaturated trans-2-enoyl-[acyl-carrier protein] + NADH + H+ (R13273, EC 1.3.1.118). Catalysed by meromycolic acid enoyl-[acyl-carrier protein] reductase: AMED_4940.
  Propanoyl-CoA + Malonyl-CoA <=> 3,5,7,9,11,13,15,17,19-Nonaoxo-henicosanoyl-[acp]. Propanoyl-CoA + 9 Malonyl-CoA + Acyl-carrier protein <=> 3,5,7,9,11,13,15,17,19-Nonaoxo-henicosanoyl-[acp] + 9 CO2 + 9 CoA (R06644, EC 2.3.1.-). Catalysed by minimal PKS ketosynthase (KS/KS alpha): fabF; minimal PKS chain-length factor (CLF/KS beta): fabF; minimal PKS acyl carrier protein: actI.
  Acetyl-CoA <=> Malonyl-CoA. ATP + Acetyl-CoA + HCO3- <=> ADP + Orthophosphate + Malonyl-CoA (R00742, EC 6.4.1.2). Catalysed by acetyl-CoA/propionyl-CoA/long-chain acyl-CoA carboxylase, biotin carboxylase, biotin carboxyl carrier protein: AMED_0934.
  Acetaldehyde <=> Acetate. Acetaldehyde + NAD+ + H2O <=> Acetate + NADH + H+ (R00710, EC 1.2.1.3). Catalysed by aldehyde dehydrogenase (NAD+): AMED_0881, AMED_1401, AMED_3833, AMED_7134, AMED_7209.
  Acetate <=> Acetyl-CoA. ATP + Acetate + CoA <=> AMP + Diphosphate + Acetyl-CoA (R00235, EC 6.2.1.1). Catalysed by acetyl-CoA synthetase: acs (AMED_4996), acs (AMED_5340), acs (AMED_8817).
  Propanoyl-CoA + Acetyl-CoA <=> 2-Methylacetoacetyl-CoA. Propanoyl-CoA + Acetyl-CoA <=> CoA + 2-Methylacetoacetyl-CoA (R00927, EC 2.3.1.16). Catalysed by acetyl-CoA acyltransferase: atoB, fadA.
  cis-beta-D-Glucosyl-2-hydroxycinnamate <=> cis-2-Hydroxycinnamate. cis-beta-D-Glucosyl-2-hydroxycinnamate + H2O <=> cis-2-Hydroxycinnamate + D-Glucose (R04998, EC 3.2.1.21). Catalysed by beta-glucosidase: AMED_0939, AMED_1295, bglX (AMED_1718), AMED_4002, AMED_4348, bglX (AMED_5251), AMED_7267, bglX (AMED_7379), AMED_7574, AMED_8614; beta-glucosidase: bglB (AMED_0086), bglB (AMED_2444), bglB (AMED_3858), bglB (AMED_5198), bglB (AMED_8120), bglB (AMED_8369).
  Malonyl-CoA <=> 3-Hydroxyhexadeca-4,6,8,10,12,14-hexaenoyl-[acp]. 8 Malonyl-CoA + 7 NADPH + 7 H+ + Acyl-carrier protein <=> 3-Hydroxyhexadeca-4,6,8,10,12,14-hexaenoyl-[acp] + 8 CoA + 8 CO2 + 6 H2O + 7 NADP+ (R11435). Catalysed by enediyne polyketide synthase: AMED_6864.
  3-Hydroxyhexadeca-4,6,8,10,12,14-hexaenoyl-[acp] <=> 1,3,5,7,9,11,13-Pentadecaheptaene. 3-Hydroxyhexadeca-4,6,8,10,12,14-hexaenoyl-[acp] <=> 1,3,5,7,9,11,13-Pentadecaheptaene + CO2 + Acyl-carrier protein (R11436). Catalysed by enediyne core biosynthesis thioesterase: AMED_6863.
  Malonyl-CoA <=> Dodecanoyl-[acyl-carrier protein]. Malonyl-CoA + Acetyl-CoA <=> Dodecanoyl-[acyl-carrier protein] (R11671). Catalysed by 3-oxoacyl-[acyl-carrier protein] reductase: fabG (AMED_0211), fabG (AMED_2359), fabG (AMED_3006), fabG (AMED_3143), fabG (AMED_3383), AMED_3471, fabG (AMED_4042), fabG (AMED_4941), AMED_5426, AMED_5430, fabG (AMED_5703), AMED_7462, fabG (AMED_9233), fabG (AMED_9329); [acyl-carrier-protein] S-malonyltransferase: fabD.
  Phosphoenolpyruvate + Glycerone <=> Pyruvate + Glycerone phosphate (R01012, EC 2.7.1.121). Catalysed by phosphoenolpyruvate---glycerone phosphotransferase subunit DhaK: dhaK (AMED_7748).
  Pyruvate <=> Phosphoenolpyruvate. ATP + Pyruvate <=> ADP + Phosphoenolpyruvate (R00200, EC 2.7.1.40). Catalysed by pyruvate kinase: pyk (AMED_2469).
  Pyruvate <=> Acetyl-CoA. Pyruvate + CoA + NAD+ <=> Acetyl-CoA + CO2 + NADH + H+ (R00209, EC 1.2.1.104). Catalysed by pyruvate dehydrogenase E1 component: aceE (AMED_1985), aceE (AMED_2113); dihydrolipoyl dehydrogenase: pdhD; pyruvate dehydrogenase E2 component (dihydrolipoyllysine-residue acetyltransferase): sucB (AMED_2168).
  Pyruvate <=> Acetyl-CoA. 2 Reduced ferredoxin + Acetyl-CoA + CO2 + 2 H+ <=> 2 Oxidized ferredoxin + Pyruvate + CoA (R01196, EC 1.2.7.11). Catalysed by 2-oxoglutarate/2-oxoacid ferredoxin oxidoreductase subunit alpha: korA (AMED_0541); 2-oxoglutarate/2-oxoacid ferredoxin oxidoreductase subunit beta: korB (AMED_0540).
  Oxaloacetate <=> Phosphoenolpyruvate. GTP + Oxaloacetate <=> GDP + Phosphoenolpyruvate + CO2 (R00431, EC 4.1.1.32). Catalysed by phosphoenolpyruvate carboxykinase (GTP): pckA (AMED_9253).
  Oxaloacetate <=> Phosphoenolpyruvate. ITP + Oxaloacetate <=> IDP + Phosphoenolpyruvate + CO2 (R00726, EC 4.1.1.32). Catalysed by phosphoenolpyruvate carboxykinase (GTP): pckA.
  Sinapyl alcohol <=> Syringyl lignin (R03919, EC 1.11.1.21). Catalysed by catalase-peroxidase: katG (AMED_4105).
  Dopamine <=> 3,4-Dihydroxyphenylacetaldehyde. Dopamine + H2O + Oxygen <=> 3,4-Dihydroxyphenylacetaldehyde + Ammonia + Hydrogen peroxide (R04300, EC 1.4.3.4). Catalysed by monoamine oxidase: AMED_3481.
  (S)-4-Hydroxymandelate <=> 4-Hydroxyphenylglyoxylate. (S)-4-Hydroxymandelate + Oxygen <=> 4-Hydroxyphenylglyoxylate + Hydrogen peroxide (R06633, EC 1.1.3.46). Catalysed by 4-hydroxymandelate oxidase: AMED_0893.
  L-Tyrosine <=> 3-(4-Hydroxyphenyl)pyruvate. L-Tyrosine + 2-Oxoglutarate <=> 3-(4-Hydroxyphenyl)pyruvate + L-Glutamate (R00734, EC 2.6.1.9). Catalysed by histidinol-phosphate aminotransferase: hisC.
  L-Tyrosine <=> 3,4-Dihydroxy-L-phenylalanine. L-Tyrosine + Hydrogen peroxide <=> 3,4-Dihydroxy-L-phenylalanine + H2O (R12611, EC 1.11.2.6). Catalysed by L-tyrosine peroxygenase: AMED_5527.
  Coniferyl alcohol <=> Guaiacyl lignin (R02596, EC 1.11.1.21). Catalysed by catalase-peroxidase: katG.
  4-Coumaryl alcohol <=> p-Hydroxyphenyl lignin (R04007, EC 1.11.1.21). Catalysed by catalase-peroxidase: katG.
  Isopentenyl diphosphate + Geranyl diphosphate <=> 2-cis,6-trans-Farnesyl diphosphate. Geranyl diphosphate + Isopentenyl diphosphate <=> 2-cis,6-trans-Farnesyl diphosphate + Diphosphate (R08528, EC 2.5.1.68). Catalysed by short-chain Z-isoprenyl diphosphate synthase: uppS (AMED_8075).
  Dimethylallyl diphosphate <=> tRNA containing 6-isopentenyladenosine. Dimethylallyl diphosphate + tRNA adenine <=> Diphosphate + tRNA containing 6-isopentenyladenosine (R01122, EC 2.5.1.75). Catalysed by tRNA dimethylallyltransferase: miaA (AMED_2384).
  Dimethylallyl diphosphate <=> 1-Hydroxy-2-methyl-2-butenyl 4-diphosphate. Dimethylallyl diphosphate + 2 Oxidized ferredoxin + H2O <=> 1-Hydroxy-2-methyl-2-butenyl 4-diphosphate + 2 Reduced ferredoxin + 2 H+ (R08210, EC 1.17.7.4). Catalysed by 4-hydroxy-3-methylbut-2-en-1-yl diphosphate reductase: lytB.
  Menaquinone <=> Menaquinol. Menaquinone + H+ + NADH <=> Menaquinol + NAD+ (R02964, EC 1.6.5.2). Catalysed by NAD(P)H dehydrogenase (quinone): wrbA (AMED_6293); NAD(P)H dehydrogenase (quinone): AMED_3063, AMED_3451, AMED_6512.
  6-Amino-6-deoxyfutalosine <=> Futalosine. 6-Amino-6-deoxyfutalosine + H2O <=> Futalosine + Ammonia (R10695, EC 3.5.4.40). Catalysed by aminodeoxyfutalosine deaminase: add (AMED_6275).
  Phylloquinol <=> Phylloquinone. Phylloquinone + NADH + H+ <=> Phylloquinol + NAD+ (R03816, EC 1.6.5.2). Catalysed by NAD(P)H dehydrogenase (quinone): wrbA; NAD(P)H dehydrogenase (quinone): AMED_3063, AMED_3451, AMED_6512.
  L-Valine <=> 3-Methyl-2-oxobutanoic acid. L-Valine + H2O + NAD+ <=> 3-Methyl-2-oxobutanoic acid + Ammonia + NADH + H+ (R01434, EC 1.4.1.23). Catalysed by valine dehydrogenase (NAD+): AMED_6963.
  2-Oxoglutarate <=> Succinyl-CoA. 2 Reduced ferredoxin + Succinyl-CoA + CO2 + 2 H+ <=> 2 Oxidized ferredoxin + 2-Oxoglutarate + CoA (R01197, EC 1.2.7.11, 1.2.7.3). Catalysed by 2-oxoglutarate/2-oxoacid ferredoxin oxidoreductase subunit alpha: korA; 2-oxoglutarate/2-oxoacid ferredoxin oxidoreductase subunit beta: korB.
  2-Oxoglutarate <=> Succinyl-CoA. 2-Oxoglutarate + CoA + NAD+ <=> Succinyl-CoA + CO2 + NADH + H+ (R08549, EC 1.2.1.105). Catalysed by dihydrolipoyl dehydrogenase: pdhD; multifunctional 2-oxoglutarate metabolism enzyme: kgd (AMED_7949).
  L-Glutamate <=> 2-Oxoglutarate. 2 L-Glutamate + NADP+ <=> L-Glutamine + 2-Oxoglutarate + NADPH + H+ (R00114, EC 1.4.1.13). Catalysed by glutamate synthase (NADPH) large chain: gltB (AMED_2306), gltB (AMED_7036); glutamate synthase (NADPH) small chain: gltD (AMED_2307), gltD (AMED_7037).
  L-Glutamate <=> L-Glutamyl 5-phosphate. ATP + L-Glutamate <=> ADP + L-Glutamyl 5-phosphate (R00239, EC 2.7.2.11). Catalysed by glutamate 5-kinase: proB (AMED_6703).
  L-Glutamate <=> N-Acetyl-L-glutamate. Acetyl-CoA + L-Glutamate <=> CoA + N-Acetyl-L-glutamate (R00259, EC 2.3.1.1). Catalysed by amino-acid N-acetyltransferase: argA (AMED_6285); glutamate N-acetyltransferase / amino-acid N-acetyltransferase: argJ (AMED_6043); N-acetylglutamate synthase: AMED_1024.
  N-Acetyl-L-glutamate <=> N-Acetyl-L-glutamate 5-phosphate. ATP + N-Acetyl-L-glutamate <=> ADP + N-Acetyl-L-glutamate 5-phosphate (R02649, EC 2.7.2.8). Catalysed by acetylglutamate kinase: argB (AMED_6042).
  L-Glutamate + L-Aspartate 4-semialdehyde <=> 2-Oxoglutarate + L-2,4-Diaminobutanoate (R06977, EC 2.6.1.76). Catalysed by diaminobutyrate-2-oxoglutarate transaminase: ectB (AMED_8596).
  Links L-2,4-Diaminobutanoate and 1,3-Diaminopropane. L-2,4-Diaminobutanoate <=> 1,3-Diaminopropane + CO2 (R07650, EC 4.1.1.86). Catalysed by L-2,4-diaminobutyrate decarboxylase: AMED_2692.
  Uroporphyrinogen I <=> Coproporphyrinogen I. Uroporphyrinogen I <=> Coproporphyrinogen I + 4 CO2 (R04972, EC 4.1.1.37). Catalysed by uroporphyrinogen decarboxylase: hemE.
  Coproporphyrinogen III <=> Coproporphyrin III. Coproporphyrinogen III + 3 Oxygen <=> Coproporphyrin III + 3 Hydrogen peroxide (R04178, EC 1.3.3.15). Catalysed by protoporphyrinogen/coproporphyrinogen III oxidase: hemY.
  Protoporphyrin <=> Magnesium protoporphyrin. ATP + Protoporphyrin + Magnesium cation + H2O <=> ADP + Orthophosphate + Magnesium protoporphyrin + 2 H+ (R03877, EC 6.6.1.1). Catalysed by magnesium chelatase subunit D: chlD (AMED_7054); magnesium chelatase subunit I: chlI (AMED_4934).
  Heme <=> Heme O. Heme + H2O + trans,trans-Farnesyl diphosphate <=> Heme O + Diphosphate (R07411, EC 2.5.1.141). Catalysed by heme o synthase: cyoE (AMED_2810).
  Heme O <=> Heme A. Heme O + H2O + 2 Acceptor <=> Heme A + 2 Reduced acceptor (R07412, EC 1.17.99.9). Catalysed by heme a synthase: AMED_2824.
  Heme <=> Biliverdin. Heme + 6 Reduced ferredoxin + 3 Oxygen + 6 H+ <=> Biliverdin + Fe2+ + CO + 6 Oxidized ferredoxin + 3 H2O (R11579, EC 1.14.15.20). Catalysed by heme oxygenase (biliverdin-producing, ferredoxin): AMED_8476.
  3-Phospho-D-glycerate <=> 3-Phospho-D-glyceroyl phosphate. ATP + 3-Phospho-D-glycerate <=> ADP + 3-Phospho-D-glyceroyl phosphate (R01512, EC 2.7.2.3). Catalysed by phosphoglycerate kinase: pgk (AMED_2799).
  3-Phospho-D-glycerate <=> 3-Phosphonooxypyruvate. 3-Phospho-D-glycerate + NAD+ <=> 3-Phosphonooxypyruvate + NADH + H+ (R01513, EC 1.1.1.95). Catalysed by D-3-phosphoglycerate dehydrogenase / 2-oxoglutarate reductase: serA (AMED_1694).
  L-Serine <=> Pyruvate. L-Serine <=> Pyruvate + Ammonia (R00220, EC 4.3.1.17, 4.3.1.19). Catalysed by L-serine dehydratase: sdaA (AMED_1818); threonine dehydratase: ilvA (AMED_1634), ilvA (AMED_3319), ilvA (AMED_5869), ilvA (AMED_8101), ilvA (AMED_8581).
  L-Serine <=> O-Phospho-L-serine. O-Phospho-L-serine + H2O <=> L-Serine + Orthophosphate (R00582, EC 3.1.3.3). Catalysed by phosphoserine phosphatase: serB (AMED_7728).
  O-Phospho-L-serine <=> 3-Phosphonooxypyruvate. O-Phospho-L-serine + 2-Oxoglutarate <=> 3-Phosphonooxypyruvate + L-Glutamate (R04173, EC 2.6.1.52). Catalysed by phosphoserine aminotransferase: serC (AMED_8460).
  L-Serine <=> L-Cysteine. L-Serine + Hydrogen sulfide <=> L-Cysteine + H2O (R00891, EC 4.2.1.22). Catalysed by cystathionine beta-synthase: AMED_8107.
  L-Serine <=> L-Cystathionine. L-Serine + L-Homocysteine <=> L-Cystathionine + H2O (R01290, EC 4.2.1.22). Catalysed by cystathionine beta-synthase: AMED_8107.
  L-Cystathionine <=> L-Homocysteine. L-Cystathionine + H2O <=> L-Homocysteine + Ammonia + Pyruvate (R01286, EC 4.4.1.13). Catalysed by cysteine-S-conjugate beta-lyase: AMED_8293.
  L-Homocysteine <=> L-Methionine. 5-Methyltetrahydrofolate + L-Homocysteine <=> Tetrahydrofolate + L-Methionine (R00946, EC 2.1.1.13). Catalysed by 5-methyltetrahydrofolate--homocysteine methyltransferase: metH (AMED_4919), metH (AMED_5176).
  2-(2'-Methylthio)ethylmalic acid <=> 3-(2'-Methylthio)ethylmalic acid (R08620, EC 4.2.1.170). Catalysed by 3-isopropylmalate/(R)-2-methylmalate dehydratase large subunit: leuC.
  2-Oxo-5-methylthiopentanoic acid <=> Homomethionine. 2-Oxo-5-methylthiopentanoic acid + L-Amino acid <=> Homomethionine + 2-Oxo acid (R08622, EC 2.6.1.-). Catalysed by branched-chain amino acid aminotransferase: ilvE.
  D-Glycerate <=> 2-Phospho-D-glycerate. D-Glycerate + ATP <=> 2-Phospho-D-glycerate + ADP (R08572, EC 2.7.1.165). Catalysed by glycerate 2-kinase: glxK (AMED_1849), glxK (AMED_4589).
  2-Phospho-D-glycerate <=> Phosphoenolpyruvate. 2-Phospho-D-glycerate <=> Phosphoenolpyruvate + H2O (R00658, EC 4.2.1.11). Catalysed by enolase 1/2/3: eno (AMED_8143), eno (AMED_8200).
  2-Phospho-D-glycerate <=> 3-Phospho-D-glycerate (R01518, EC 5.4.2.11). Catalysed by 2,3-bisphosphoglycerate-dependent phosphoglycerate mutase: gpm (AMED_0456).
  Ammonia <=> L-Glutamine. L-Glutamine + H2O <=> L-Glutamate + Ammonia (R00256, EC 3.5.1.2, 6.3.5.5). Catalysed by glutaminase: glsA (AMED_4600); carbamoyl-phosphate synthase large subunit: carB; carbamoyl-phosphate synthase small subunit: carA; phosphoribosylformylglycinamidine synthase subunit PurQ / glutaminase: purL (AMED_9050).
  L-Proline <=> (S)-1-Pyrroline-5-carboxylate. L-Proline + NAD+ <=> (S)-1-Pyrroline-5-carboxylate + NADH + H+ (R01248, EC 1.5.1.2). Catalysed by pyrroline-5-carboxylate reductase: proC (AMED_0466).
  L-Proline <=> (S)-1-Pyrroline-5-carboxylate. L-Proline + NADP+ <=> (S)-1-Pyrroline-5-carboxylate + NADPH + H+ (R01251, EC 1.5.1.2). Catalysed by pyrroline-5-carboxylate reductase: proC.
  L-Proline <=> (S)-1-Pyrroline-5-carboxylate. L-Proline + Quinone <=> (S)-1-Pyrroline-5-carboxylate + Hydroquinone (R01253, EC 1.5.5.2). Catalysed by proline dehydrogenase: putA (AMED_2662).
  ATP + Glycerol <=> ADP + sn-Glycerol 3-phosphate (R00847, EC 2.7.1.30). Catalysed by glycerol kinase: glpK (AMED_0925), glpK (AMED_4411), glpK (AMED_4414).
  Links sn-Glycerol 3-phosphate and Glycerol. sn-Glycerol 3-phosphate + H2O <=> Glycerol + Orthophosphate (R00841, EC 3.1.3.21). Catalysed by glycerol-1-phosphatase: AMED_6030.
  Links D-Glyceraldehyde and D-Glycerate. D-Glyceraldehyde + NAD+ + H2O <=> D-Glycerate + NADH + H+ (R01752, EC 1.2.1.3). Catalysed by aldehyde dehydrogenase (NAD+): AMED_0881, AMED_1401, AMED_3833, AMED_7134, AMED_7209.
  Links Triacylglycerol and 1,2-Diacyl-sn-glycerol. Triacylglycerol + H2O <=> 1,2-Diacyl-sn-glycerol + Fatty acid (R02250, EC 3.1.1.3). Catalysed by triacylglycerol lipase: AMED_1358.
  CDP-diacylglycerol <=> Phosphatidylserine. CDP-diacylglycerol + L-Serine <=> CMP + Phosphatidylserine (R01800, EC 2.7.8.8). Catalysed by CDP-diacylglycerol---serine O-phosphatidyltransferase: pssA (AMED_8564).
  Phosphatidylserine <=> Phosphatidylethanolamine. Phosphatidylserine <=> Phosphatidylethanolamine + CO2 (R02055, EC 4.1.1.65). Catalysed by phosphatidylserine decarboxylase: psd (AMED_8563).
  Phosphatidate <=> CDP-diacylglycerol. CTP + Phosphatidate <=> Diphosphate + CDP-diacylglycerol (R01799, EC 2.7.7.41). Catalysed by phosphatidate cytidylyltransferase: cdsA (AMED_1977).
  Phosphatidate <=> 1-Acyl-sn-glycerol 3-phosphate. Phosphatidate + CoA <=> 1-Acyl-sn-glycerol 3-phosphate + Acyl-CoA (R02241, EC 2.3.1.51). Catalysed by 1-acyl-sn-glycerol-3-phosphate acyltransferase: plsC (AMED_1049), plsC (AMED_2457), plsC (AMED_5998).
  Phosphatidylcholine <=> 1,2-Diacyl-sn-glycerol. Phosphatidylcholine + H2O <=> 1,2-Diacyl-sn-glycerol + Choline phosphate (R01312, EC 3.1.4.3). Catalysed by phospholipase C: plcC (AMED_3228), plcC (AMED_7590), plcC (AMED_8964).
  1,2-Diacyl-sn-glycerol <=> Phosphatidate. ATP + 1,2-Diacyl-sn-glycerol <=> ADP + Phosphatidate (R02240, EC 2.7.1.107). Catalysed by diacylglycerol kinase (ATP): AMED_4880.
  Links Triacylglycerol and 1,2-Diacyl-sn-glycerol. Triacylglycerol + CoA <=> 1,2-Diacyl-sn-glycerol + Acyl-CoA (R02251, EC 2.3.1.20). Catalysed by wax synthase / diacylglycerol O-acyltransferase: AMED_2314, AMED_2506, AMED_7862, AMED_7983.
  Phosphatidylethanolamine <=> 1,2-Diacyl-sn-glycerol. Phosphatidylethanolamine + H2O <=> 1,2-Diacyl-sn-glycerol + Ethanolamine phosphate (R02052, EC 3.1.4.3). Catalysed by phospholipase C: plcC.
  Phosphatidylethanolamine <=> Phosphatidyl-N-methylethanolamine. S-Adenosyl-L-methionine + Phosphatidylethanolamine <=> S-Adenosyl-L-homocysteine + Phosphatidyl-N-methylethanolamine (R02056, EC 2.1.1.17). Catalysed by phosphatidylethanolamine/phosphatidyl-N-methylethanolamine N-methyltransferase: AMED_8223.
  Phosphatidyl-N-methylethanolamine <=> Phosphatidyl-N-dimethylethanolamine. S-Adenosyl-L-methionine + Phosphatidyl-N-methylethanolamine <=> S-Adenosyl-L-homocysteine + Phosphatidyl-N-dimethylethanolamine (R03424, EC 2.1.1.71). Catalysed by phosphatidylethanolamine/phosphatidyl-N-methylethanolamine N-methyltransferase: AMED_8223.
  Phosphatidyl-N-dimethylethanolamine <=> Phosphatidylcholine. S-Adenosyl-L-methionine + Phosphatidyl-N-dimethylethanolamine <=> S-Adenosyl-L-homocysteine + Phosphatidylcholine (R01320, EC 2.1.1.71). Catalysed by phosphatidylethanolamine/phosphatidyl-N-methylethanolamine N-methyltransferase: AMED_8223.
  ADP <=> ATP. ATP + NDP <=> ADP + Nucleoside triphosphate (R00331, EC 2.7.4.6). Catalysed by nucleoside-diphosphate kinase: ndk (AMED_6714).
  L-Ornithine <=> L-Glutamate 5-semialdehyde. L-Ornithine + 2-Oxoglutarate <=> L-Glutamate 5-semialdehyde + L-Glutamate (R00667, EC 2.6.1.13). Catalysed by ornithine--oxo-acid transaminase: rocD (AMED_2683).
  L-Glutamate 5-semialdehyde <=> L-Glutamyl 5-phosphate. L-Glutamate 5-semialdehyde + Orthophosphate + NADP+ <=> L-Glutamyl 5-phosphate + NADPH + H+ (R03313, EC 1.2.1.41). Catalysed by glutamate-5-semialdehyde dehydrogenase: proA (AMED_7074).
  N-Acetyl-L-glutamate 5-semialdehyde <=> N-Acetyl-L-glutamate 5-phosphate. N-Acetyl-L-glutamate 5-semialdehyde + Orthophosphate + NADP+ <=> N-Acetyl-L-glutamate 5-phosphate + NADPH + H+ (R03443, EC 1.2.1.38). Catalysed by N-acetyl-gamma-glutamyl-phosphate reductase: argC (AMED_6044).
  L-Ornithine <=> Putrescine. L-Ornithine <=> Putrescine + CO2 (R00670, EC 4.1.1.17). Catalysed by ornithine decarboxylase: speC (AMED_5152), speC (AMED_5536).
